One subsystem of Community_model_SEED_model (cshenry/fba_tools), a genome-scale metabolic model of an organism or community that the file does not name: 21 reactions and 24 genes.
The model file names no subsystems; reactions are grouped by the subsystem or pathway that their identifiers have in BiGG, VMH, KEGG or MetaCyc, so a group may be only a fragment of its pathway.

reaction | equation | compartment | EC | gene rule | PMID
acetyl CoA 3 methyl 2 oxobutanoate C acetyltransferase thioester hydrolysing carboxymethyl forming c1 | H2O + Acetyl-CoA + 3-Methyl-2-oxobutanoate → CoA + H+ + 2-Isopropylmalate | cytosol_1 | 2.3.3.13, 4.1.3.12 | CCESR16_IDBA.bin.002.genome.CDS.477 | -
2 Isopropylmalate hydro lyase c1 | 2-Isopropylmalate ⇌ H2O + 2-Isopropylmaleate | cytosol_1 | 4.2.1.33 | CCESR16_IDBA.bin.002.genome.CDS.1091 or CCESR16_IDBA.bin.002.genome.CDS.1090 or (CCESR16_IDBA.bin.002.genome.CDS.1090 and CCESR16_IDBA.bin.002.genome.CDS.1091) | -
3 Isopropylmalate hydro lyase c1 | 3-Isopropylmalate ⇌ H2O + 2-Isopropylmaleate | cytosol_1 | 4.2.1.33 | CCESR16_IDBA.bin.002.genome.CDS.1091 or CCESR16_IDBA.bin.002.genome.CDS.1090 or (CCESR16_IDBA.bin.002.genome.CDS.1091 and CCESR16_IDBA.bin.002.genome.CDS.1090) | -
S 2 Aceto 2 hydroxybutanoate NADP plus oxidoreductase isomerizing c1 | 2-Aceto-2-hydroxybutanoate ⇌ (R)-3-Hydroxy-3-methyl-2-oxopentanoate | cytosol_1 | 1.1.1.86, 5.4.99.3 | CCESR16_IDBA.bin.002.genome.CDS.620 or CCESR16_IDBA.bin.002.genome.CDS.620 | -
2 3 Dihydroxy 3 methylpentanoate NADP plus oxidoreductase isomerizing c1 | NADP + 2,3-Dihydroxy-3-methylvalerate ⇌ NADPH + H+ + (R)-3-Hydroxy-3-methyl-2-oxopentanoate | cytosol_1 | 1.1.1.86 | CCESR16_IDBA.bin.002.genome.CDS.620 or CCESR16_IDBA.bin.002.genome.CDS.620 | -
3 Isopropylmalate NAD plus oxidoreductase c1 | NAD + 3-Isopropylmalate ⇌ NADH + H+ + 2-isopropyl-3-oxosuccinate | cytosol_1 | 1.1.1.85 | (CCESR16_IDBA.bin.002.genome.CDS.476 or CCESR16_IDBA.bin.002.genome.CDS.1093) or (CCESR16_IDBA.bin.002.genome.CDS.476 or CCESR16_IDBA.bin.002.genome.CDS.1093) | -
2-Oxo-4-methyl-3-carboxypentanoate decarboxylation | H+ + 2-isopropyl-3-oxosuccinate → CO2 + 4MOP | cytosol_1 | - | CCESR16_IDBA.bin.002.genome.CDS.476 or CCESR16_IDBA.bin.002.genome.CDS.1093 | -
L Isoleucine NAD plus oxidoreductasedeaminating c1 | H2O + NAD + L-Isoleucine ⇌ NADH + NH3 + H+ + 3MOP | cytosol_1 | 1.4.1.9 | CCESR16_IDBA.bin.002.genome.CDS.3906 | -
2 3 Dihydroxy 3 methylpentanoate hydro lyase c1 | 2,3-Dihydroxy-3-methylvalerate → H2O + 3MOP | cytosol_1 | 4.2.1.9 | CCESR16_IDBA.bin.002.genome.CDS.623 | -
2R 3S 3 methylmalate NAD plus oxidoreductase c1 | NADH + CO2 + 2-Oxobutyrate ⇌ NAD + D-erythro-3-Methylmalate | cytosol_1 | 1.1.1.85 | CCESR16_IDBA.bin.002.genome.CDS.1093 or CCESR16_IDBA.bin.002.genome.CDS.476 | -
2 3 Dihydroxy 3 methylbutanoate NADP plus oxidoreductase isomerizing c1 | NADP + 2,3-Dihydroxy-isovalerate ⇌ NADPH + H+ + 2-Oxo-3-hydroxyisovalerate | cytosol_1 | 1.1.1.86 | CCESR16_IDBA.bin.002.genome.CDS.620 or CCESR16_IDBA.bin.002.genome.CDS.620 | -
acetyl CoA 3 methyl 2 oxobutanoate C acetyltransferase thioester hydrolysing carboxymethyl forming c2 | H2O + Acetyl-CoA + 3-Methyl-2-oxobutanoate → CoA + H+ + 2-Isopropylmalate | cytosol_2 | 2.3.3.13, 4.1.3.12 | CCESR16_IDBA.bin.001.genome.CDS.985 or CCESR16_IDBA.bin.001.genome.CDS.986 | -
2 Isopropylmalate hydro lyase c2 | 2-Isopropylmalate ⇌ H2O + 2-Isopropylmaleate | cytosol_2 | 4.2.1.33 | (CCESR16_IDBA.bin.001.genome.CDS.3626 or CCESR16_IDBA.bin.001.genome.CDS.4884 or CCESR16_IDBA.bin.001.genome.CDS.3709 or CCESR16_IDBA.bin.001.genome.CDS.3869) or (CCESR16_IDBA.bin.001.genome.CDS.3708 or CCESR16_IDBA.bin.001.genome.CDS.3870 or CCESR16_IDBA.bin.001.genome.CDS.4883 or CCESR16_IDBA.bin.001.genome.CDS.3627) or ((CCESR16_IDBA.bin.001.genome.CDS.3626 or CCESR16_IDBA.bin.001.genome.CDS.4884 or CCESR16_IDBA.bin.001.genome.CDS.3709 or CCESR16_IDBA.bin.001.genome.CDS.3869) and (CCESR16_IDBA.bin.001.genome.CDS.4883 or CCESR16_IDBA.bin.001.genome.CDS.3708 or CCESR16_IDBA.bin.001.genome.CDS.3870 or CCESR16_IDBA.bin.001.genome.CDS.3627)) | -
3 Isopropylmalate hydro lyase c2 | 3-Isopropylmalate ⇌ H2O + 2-Isopropylmaleate | cytosol_2 | 4.2.1.33 | (CCESR16_IDBA.bin.001.genome.CDS.3709 or CCESR16_IDBA.bin.001.genome.CDS.3869 or CCESR16_IDBA.bin.001.genome.CDS.3626 or CCESR16_IDBA.bin.001.genome.CDS.4884) or (CCESR16_IDBA.bin.001.genome.CDS.3627 or CCESR16_IDBA.bin.001.genome.CDS.3870 or CCESR16_IDBA.bin.001.genome.CDS.3708 or CCESR16_IDBA.bin.001.genome.CDS.4883) or ((CCESR16_IDBA.bin.001.genome.CDS.4883 or CCESR16_IDBA.bin.001.genome.CDS.3870 or CCESR16_IDBA.bin.001.genome.CDS.3708 or CCESR16_IDBA.bin.001.genome.CDS.3627) and (CCESR16_IDBA.bin.001.genome.CDS.3626 or CCESR16_IDBA.bin.001.genome.CDS.4884 or CCESR16_IDBA.bin.001.genome.CDS.3709 or CCESR16_IDBA.bin.001.genome.CDS.3869)) | -
S 2 Aceto 2 hydroxybutanoate NADP plus oxidoreductase isomerizing c2 | 2-Aceto-2-hydroxybutanoate ⇌ (R)-3-Hydroxy-3-methyl-2-oxopentanoate | cytosol_2 | 1.1.1.86, 5.4.99.3 | CCESR16_IDBA.bin.001.genome.CDS.989 or CCESR16_IDBA.bin.001.genome.CDS.989 | -
2 3 Dihydroxy 3 methylpentanoate NADP plus oxidoreductase isomerizing c2 | NADP + 2,3-Dihydroxy-3-methylvalerate ⇌ NADPH + H+ + (R)-3-Hydroxy-3-methyl-2-oxopentanoate | cytosol_2 | 1.1.1.86 | CCESR16_IDBA.bin.001.genome.CDS.989 or CCESR16_IDBA.bin.001.genome.CDS.989 | -
3 Isopropylmalate NAD plus oxidoreductase c2 | NAD + 3-Isopropylmalate ⇌ NADH + H+ + 2-isopropyl-3-oxosuccinate | cytosol_2 | 1.1.1.85 | (CCESR16_IDBA.bin.001.genome.CDS.3625 or CCESR16_IDBA.bin.001.genome.CDS.3868) or (CCESR16_IDBA.bin.001.genome.CDS.3868 or CCESR16_IDBA.bin.001.genome.CDS.3625) | -
2-Oxo-4-methyl-3-carboxypentanoate decarboxylation | H+ + 2-isopropyl-3-oxosuccinate → CO2 + 4MOP | cytosol_2 | - | CCESR16_IDBA.bin.001.genome.CDS.3868 or CCESR16_IDBA.bin.001.genome.CDS.3625 | -
2 3 Dihydroxy 3 methylpentanoate hydro lyase c2 | 2,3-Dihydroxy-3-methylvalerate → H2O + 3MOP | cytosol_2 | 4.2.1.9 | CCESR16_IDBA.bin.001.genome.CDS.6476 or CCESR16_IDBA.bin.001.genome.CDS.6503 or CCESR16_IDBA.bin.001.genome.CDS.2814 | -
2R 3S 3 methylmalate NAD plus oxidoreductase c2 | NADH + CO2 + 2-Oxobutyrate ⇌ NAD + D-erythro-3-Methylmalate | cytosol_2 | 1.1.1.85 | CCESR16_IDBA.bin.001.genome.CDS.3868 or CCESR16_IDBA.bin.001.genome.CDS.3625 | -
2 3 Dihydroxy 3 methylbutanoate NADP plus oxidoreductase isomerizing c2 | NADP + 2,3-Dihydroxy-isovalerate ⇌ NADPH + H+ + 2-Oxo-3-hydroxyisovalerate | cytosol_2 | 1.1.1.86 | CCESR16_IDBA.bin.001.genome.CDS.989 or CCESR16_IDBA.bin.001.genome.CDS.989 | -

Subsystem: Valine, leucine and isoleucine biosynthesis